A KEGG organism pathway
Organism: Bradyrhizobium genosp. L (Prokaryotes > Bacteria > Alphaproteobacteria > Bradyrhizobium)
Derived from the reference map by orthology, which does not show that the pathway is active here.

[Genes]
- rpoB (IC762_22045): DNA-directed RNA polymerase subunit beta [K03043; EC 2.7.7.6]
- rpoC (IC762_22040): DNA-directed RNA polymerase subunit beta' [K03046; EC 2.7.7.6]
- IC762_21870: DNA-directed RNA polymerase subunit alpha [K03040; EC 2.7.7.6]
- IC762_20705: DNA-directed RNA polymerase subunit omega [K03060; EC 2.7.7.6]

The pathway described above: RNA polymerase - Bradyrhizobium genosp. L
KEGG pathway bgk03020
Class: Genetic Information Processing > Transcription
